E. coli iJR904 (bioasp/meneco-pp): Exchange and demand reactions
Organism: an organism or community that the file does not name
93 reactions.

Boundary reactions, cytosol, leaves the system: Aminoacetaldehyde; 4-hydroxy-5-methyl-3(2H)-furanone.
Boundary reactions, extraorganism, both ways: (R)-Propane-1,2-diol; 1,4-alpha-D-glucan; 2',3'-Cyclic CMP; 2',3'-Cyclic GMP; 2',3'-Cyclic UMP; 2,3-diaminopropionate; 3 AMP C10H12N5O7P; 3 CMP C9H12N3O8P; Guanosine 3 phosphate C10H12N5O8P; 3-hydroxycinnamic acid; 3-(3-hydroxy-phenyl)propionate; 3 UMP C9H11N2O9P; 5-Dehydro-D-gluconate; L-alanine-D-glutamate-meso-2,6-diaminoheptanedioate-D-alanine; L-alanine-D-glutamate-meso-2,6-diaminoheptanedioate; N-Acetyl-D-galactosamine 1-phosphate; N-Acetyl-D-glucosamine 1-phosphate; N-Acetylmuramate; 4-Amino-4-deoxy-L-arabinose modified core oligosaccharide lipid A; O-Acetyl-L-serine; Silver; Agmatine; ala-B; all-D; N-Acetyl-D-glucosamine(anhydrous)N-Acetylmuramic acid; arbtn-fe3; ascb-L; Coprogen; Cu+; Hydrogen cyanide; cys-D; DAMP C10H12N5O6P; Decanoate (n-C10:0); DCMP C9H12N3O7P; DGMP C10H12N5O7P; Dihydroxyacetone; DUMP C9H11N2O8P; (enterobacterial common antigen)x4 core oligosaccharide lipid A; Phosphoethanolamine KDO(2)-lipid (A); Enterochelin; Fe(III)dicitrate; Fe(III)hydroxamate; fe3hox-un; fecrm-un; Fe-enterobactin; feoxam-un; D-Glucose 1-phosphate; Sn-Glycero-3-phosphocholine; Sn-Glycero-3-phosphoethanolamine; Glycerophosphoglycerol; Sn-Glycero-3-phospho-1-inositol; Glycerophosphoserine; Alpha-D-Galactose 1-phosphate; gal-bD; galctn-L; D-Glucosamine 6-phosphate; GDP C10H12N5O11P2; glc-D; D-Glucuronate 1-phosphate; Glycerol 2-phosphate; (R)-Glycerate; GMP C10H12N5O8P; Hepta-acylated core oligosaccharide lipid A (E. coli); Hepta-acylated KDO(2)-lipid (A); Hexadecenoate (n-C16:1); Hexanoate (n-C6:0); KDO(2)-lipid (A); Cold adapted KDO(2)-lipid (A); Maltopentaose; Maltotetraose; 2(alpha-D-Mannosyl)-D-glycerate; S-Methyl-L-methionine; (O16 antigen)x4 core oligosaccharide lipid A; Superoxide anion; Octanoate (n-C8:0); Phenylacetaldehyde; L-Prolinylglycine; Psicoselysine; Alpha-D-Ribose 5-phosphate; Sulfur dioxide; tartr-L; Thiocyanate; L-Threonine O-3-phosphate; Tungstate; Phosphotyrosine; UDP-N-acetyl-D-glucosamine; UDP-N-acetyl-D-galactosamine; UDPglucose; UDPgalactose; UMP C9H11N2O9P; Xanthosine 5'-phosphate.